One subsystem of SRR9220617.asm1 (Gibbons-Lab/2021_microbiome_course_data), a genome-scale metabolic model of an organism or community that the file does not name: 58 reactions and 56 genes.
The model file names no subsystems; reactions are grouped by the subsystem or pathway that their identifiers have in BiGG, VMH, KEGG or MetaCyc, so a group may be only a fragment of its pathway.

1. Acetylornithine deacetylase, EC 3.5.1.14, 3.5.1.16
   N2-Acetyl-L-ornithine + H2O => Acetate + Ornithine  (cytosol)
   Genes: k141_52_76 or k141_87_127
   Rhea 15941, 15942; KEGG R00669; MetaNetX MNXR95377

2. Ornithine carbamoyltransferase, EC 2.1.3.3
   Carbamoyl phosphate + Ornithine <=> L-Citrulline + H+ + Phosphate  (cytosol)
   Genes: k141_34_46
   Rhea 19513, 19514; KEGG R01398; MetaNetX MNXR102137

3. Argininosuccinate synthase, EC 6.3.4.5
   L-Aspartate + ATP + L-Citrulline => AMP + N(omega)-(L-Arginino)succinate + H+ + Diphosphate  (cytosol)
   Genes: k141_124_156 or k141_87_130
   Rhea 10932, 10933; KEGG R01954; MetaNetX MNXR138060

4. Argininosuccinate lyase, EC 4.3.2.1
   N(omega)-(L-Arginino)succinate <=> L-Arginine + Fumarate  (cytosol)
   Genes: k141_124_156 or k141_87_130
   Rhea 24020, 24021; KEGG R01086; MetaNetX MNXR138059

5. Arginine decarboxylase, EC 4.1.1.19
   L-Arginine + H+ => Agmatine + CO2  (cytosol)
   Genes: k141_165_38 or k141_188_108
   Rhea 17641, 17642; KEGG R00566; MetaNetX MNXR95940

6. Agmatinase, EC 3.5.3.11
   Agmatine + H2O => Putrescine + Urea  (cytosol)
   Genes: k141_165_40
   Rhea 13929, 13930; KEGG R01157; MetaNetX MNXR95554

7. Putrescine Transaminase, EC 2.6.1.29, 2.6.1.82
   2-Oxoglutarate + Putrescine => 4-Aminobutanal + L-Glutamate  (cytosol)
   Genes: k141_124_62 or k141_165_337
   Rhea 23816, 23817; KEGG R01155; MetaNetX MNXR103337

8. Aminobutyraldehyde dehydrogenase, EC 1.2.1.-, 1.2.1.19, 1.2.1.3
   4-Aminobutanal + H2O + NAD+ => 4-Aminobutanoate + 2 H+ + NADH  (cytosol)
   Genes: k141_134_177 or k141_179_44 or k141_51_135 or k141_52_133 or k141_52_50
   Rhea 19105, 19106; KEGG R02549; MetaNetX MNXR95191

9. 4-aminobutyrate transaminase, EC 2.6.1.19
   4-Aminobutanoate + 2-Oxoglutarate => L-Glutamate + Succinic semialdehyde  (cytosol)
   Genes: k141_165_337 or k141_51_137 or k141_52_52
   Rhea 23352, 23353; KEGG R01648; MetaNetX MNXR95186

10. N-acetylglutamate synthase, EC 2.3.1.1
   Acetyl-CoA + L-Glutamate => N-Acetyl-L-glutamate + CoA + H+  (cytosol)
   Genes: k141_165_183 or k141_52_139
   Rhea 24292, 24293; KEGG R00259; MetaNetX MNXR95259

11. Acetylglutamate kinase, EC 2.7.2.8
   N-Acetyl-L-glutamate + ATP => N-Acetyl-L-glutamyl 5-phosphate + ADP  (cytosol)
   Genes: k141_87_129
   Rhea 14629, 14630; KEGG R02649; MetaNetX MNXR95256

12. N-acetyl-g-glutamyl-phosphate reductase, EC 1.2.1.38
   N-Acetyl-L-glutamate 5-semialdehyde + NADP+ + Phosphate <=> N-Acetyl-L-glutamyl 5-phosphate + H+ + NADPH  (cytosol)
   Genes: k141_87_128
   Rhea 21588, 21589; KEGG R03443; MetaNetX MNXR95530

13. Acetylornithine transaminase, EC 2.6.1.11
   N2-Acetyl-L-ornithine + 2-Oxoglutarate <=> N-Acetyl-L-glutamate 5-semialdehyde + L-Glutamate  (cytosol)
   Genes: k141_124_62 or k141_165_337 or k141_51_137 or k141_52_52 or k141_69_192
   Rhea 18049, 18050; KEGG R02283; MetaNetX MNXR95388

14. N-acetylornithine deacetylase
   N-Acetyl-L-glutamate 5-semialdehyde + H2O => Acetate + L-Glutamate 5-semialdehyde  (cytosol)
   Genes: k141_87_127
   Rhea 30503, 30504; MetaNetX MNXR101860

15. L-glutamate 5-semialdehyde dehydratase (spontaneous)
   L-Glutamate 5-semialdehyde => 1-Pyrroline-5-carboxylate + H2O + H+  (cytosol)
   Genes: none (spontaneous)
   Rhea 28234, 28235; KEGG R03314; MetaNetX MNXR99897

16. 1-pyrroline-5-carboxylate dehydrogenase, EC 1.2.1.88, 1.5.1.12
   1-Pyrroline-5-carboxylate + 2 H2O + NAD+ => L-Glutamate + H+ + NADH  (cytosol)
   Genes: k141_100_62
   Rhea 16417, 16418; KEGG R00707; MetaNetX MNXR102301

17. Glutamate 5-kinase, EC 2.7.2.11
   ATP + L-Glutamate => ADP + L-Glutamate 5-phosphate  (cytosol)
   Genes: k141_218_59 or k141_218_60
   Rhea 14877, 14878; KEGG R00239; MetaNetX MNXR100277

18. Glutamate-5-semialdehyde dehydrogenase, EC 1.2.1.41
   L-Glutamate 5-phosphate + H+ + NADPH => L-Glutamate 5-semialdehyde + NADP+ + Phosphate  (cytosol)
   Genes: k141_218_60
   Rhea 19541, 19542; KEGG R03313; MetaNetX MNXR99896

19. Ornithine transaminase, EC 2.6.1.13
   2-Oxoglutarate + Ornithine <=> L-Glutamate 5-semialdehyde + L-Glutamate  (cytosol)
   Genes: k141_124_62 or k141_51_137 or k141_69_192
   Rhea 25160, 25161; KEGG R00667; MetaNetX MNXR102220

20. 2-keto-4-methylthiobutyrate transamination, EC 2.6.1.5, 2.6.1.57
   2-keto-4-methylthiobutyrate + L-Glutamate => 2-Oxoglutarate + L-Methionine  (cytosol)
   Genes: k141_188_48
   Rhea 25796, 25797; KEGG R07396; MetaNetX MNXR95923

21. L erythro 4 Hydroxyglutamate2 oxoglutarate aminotransferase, EC 2.6.1.23
   2-Oxoglutarate + L erythro 4 Hydroxyglutamate => 4 Hydroxy 2 oxoglutarate + L-Glutamate  (cytosol)
   Genes: k141_139_185 or k141_188_48 or k141_212_130 or k141_51_11 or k141_52_128 or k141_98_188
   MetaNetX MNXR97908

22. Succinylornithine transaminase, EC 2.6.1.81
   2-Oxoglutarate + N2-Succinyl-L-ornithine => L-Glutamate + N2-Succinyl-L-glutamate 5-semialdehyde  (cytosol)
   Genes: k141_51_137 or k141_69_192
   Rhea 16953, 16954; KEGG R04217; MetaNetX MNXR104477

23. Succinylglutamic semialdehyde dehydrogenase, EC 1.2.1.71
   H2O + NAD+ + N2-Succinyl-L-glutamate 5-semialdehyde => 2 H+ + NADH + N2-Succinyl-L-glutamate  (cytosol)
   Genes: k141_51_135
   Rhea 10812, 10813; KEGG R05049; MetaNetX MNXR104368

24. Succinylglutamate desuccinylase, EC 3.5.1.96
   H2O + N2-Succinyl-L-glutamate => L-Glutamate + Succinate  (cytosol)
   Genes: k141_51_133
   Rhea 15169, 15170; KEGG R00411; MetaNetX MNXR104362

25. Glutamate 5 semialdehyde dehydrogenase, EC 1.2.1.41
   L-Glutamate 5-phosphate + H+ + NADH => L-Glutamate 5-semialdehyde + NAD+ + Phosphate  (cytosol)
   Genes: k141_218_60
   MetaNetX MNXR99898

26. Pyrroline-5-carboxylate reductase, EC 1.5.1.2
   1-Pyrroline-5-carboxylate + 2 H+ + NADPH => NADP+ + L-Proline  (cytosol)
   Genes: k141_134_108
   Rhea 14109, 14110; KEGG R01251; MetaNetX MNXR102302

27. Proline dehydrogenase, EC 1.5.-.-, 1.5.99.8
   FAD + L-Proline => 1-Pyrroline-5-carboxylate + FADH2 + H+  (cytosol)
   Genes: k141_100_62
   Rhea 26124, 26125; KEGG R10507; MetaNetX MNXR103187

28. Pyrroline-5-carboxylate reductase(nadh), EC 1.5.1.2, 1.5.99.8
   1-Pyrroline-5-carboxylate + 2 H+ + NADH => NAD+ + L-Proline  (cytosol)
   Genes: k141_134_108
   Rhea 14105, 14106; KEGG R01248; MetaNetX MNXR102303

29. Proline dehydrogenase (q8)
   L-Proline + Ubiquinone-8 => 1-Pyrroline-5-carboxylate + H+ + Ubiquinol-8  (cytosol)
   Genes: k141_100_62

30. PROR
   L-Proline <=> D-Proline + H+  (cytosol)

31. Succinate-semialdehyde dehydrogenase (NAD), EC 1.2.1.16, 1.2.1.24
   H2O + NAD+ + Succinic semialdehyde => 2 H+ + NADH + Succinate  (cytosol)
   Genes: k141_121_22 or k141_124_110 or k141_165_338 or k141_22_20
   Rhea 13217, 13218; KEGG R00713; MetaNetX MNXR104540

32. Succinate-semialdehyde dehydrogenase (NADP), EC 1.2.1.16, 1.2.1.79
   H2O + NADP+ + Succinic semialdehyde => 2 H+ + NADPH + Succinate  (cytosol)
   Genes: k141_121_22 or k141_139_54 or k141_165_338 or k141_22_20
   Rhea 13213, 13214; KEGG R00714; MetaNetX MNXR104541

33. Spermidine synthase, EC 2.5.1.16
   S-Adenosylmethioninamine + Putrescine => 5-Methylthioadenosine + H+ + Spermidine  (cytosol)
   Genes: k141_86_284
   Rhea 12721, 12722; KEGG R01920; MetaNetX MNXR95860

34. Methylthioadenosine nucleosidase, EC 3.2.2.16, 3.2.2.9
   5-Methylthioadenosine + H2O => 5-Methylthio-D-ribose + Adenine  (cytosol)
   Genes: k141_86_322
   Rhea 13617, 13618; KEGG R01401; MetaNetX MNXR101744

35. 5-methylthioribose kinase, EC 2.7.1.100
   5-Methylthio-D-ribose + ATP => 5-Methylthio-5-deoxy-D-ribose 1-phosphate + ADP + H+  (cytosol)
   Genes: k141_30_5
   Rhea 22312, 22313; KEGG R04143; MetaNetX MNXR101760

36. 5-methylthioribose-1-phosphate isomerase, EC 5.3.1.23
   5-Methylthio-5-deoxy-D-ribose 1-phosphate <=> 5-Methylthio-5-deoxy-D-ribulose 1-phosphate  (cytosol)
   Genes: k141_30_5 or k141_30_6
   Rhea 19989, 19990; KEGG R04420; MetaNetX MNXR101759

37. 5-Methylthio-5-deoxy-D-ribulose 1-phosphate dehydratase, EC 4.2.1.109
   5-Methylthio-5-deoxy-D-ribulose 1-phosphate => 2,3-diketo-5-methylthio-1-phosphopentane + H2O  (cytosol)
   Rhea 15549, 15550; KEGG R07392; MetaNetX MNXR125830

38. Glutathionylspermidine synthetase, EC 6.3.1.8, 6.3.1.9
   ATP + Reduced glutathione + Spermidine => ADP + Glutathionylspermidine + H+ + Phosphate  (cytosol)
   Genes: k141_9_17
   Rhea 21272, 21273; KEGG R01917; MetaNetX MNXR100438

39. Glutathionylspermidine amidase, EC 3.5.1.-, 3.5.1.78
   Glutathionylspermidine + H2O => Reduced glutathione + Spermidine  (cytosol)
   Genes: k141_9_17
   Rhea 17173, 17174; KEGG R01918; MetaNetX MNXR100437

40. Arginine racemase
   L-Arginine <=> D-Arginine  (cytosol)
   Genes: k141_188_47

41. Arginine succinyltransferase, EC 2.3.1.109
   L-Arginine + Succinyl-CoA => CoA + H+ + N2-Succinyl-L-arginine  (cytosol)
   Genes: k141_51_136
   Rhea 15185, 15186; KEGG R00832; MetaNetX MNXR96115

42. Succinylarginine dihydrolase, EC 3.5.3.23
   2 H2O + 2 H+ + N2-Succinyl-L-arginine => CO2 + 2 Ammonium + N2-Succinyl-L-ornithine  (cytosol)
   Genes: k141_51_134
   Rhea 19533, 19534; KEGG R04189; MetaNetX MNXR104239

43. Ornithine carbamoyltransferase  catabolic
   L-Citrulline + H+ + Phosphate => Carbamoyl phosphate + Ornithine  (cytosol)
   Genes: k141_34_46

44. Ornithine Decarboxylase, EC 4.1.1.17
   H+ + Ornithine => CO2 + Putrescine  (cytosol)
   Genes: k141_165_10 or k141_165_162
   Rhea 22964, 22965; KEGG R00670; MetaNetX MNXR102209

45. Adenosylmethionine decarboxylase, EC 4.1.1.50
   S-Adenosyl-L-methionine + H+ => S-Adenosylmethioninamine + CO2  (cytosol)
   Genes: k141_86_283
   Rhea 15981, 15982; KEGG R00178; MetaNetX MNXR95455

46. Aminopeptidase (pro-gly)
   H2O + L-Prolinylglycine => Glycine + L-Proline  (cytosol)
   Genes: k141_0_75 or k141_212_134 or k141_218_54 or k141_34_52
   Rhea 28799, 28800; MetaNetX MNXR95829

47. Arginine decarboxylase, EC 4.1.1.19
   L-Arginine + H+ => Agmatine + CO2  (periplasm)
   Genes: k141_165_38
   Rhea 17641, 17642; KEGG R00566; MetaNetX MNXR95940

48. Carbamoyl-phosphate synthase (glutamine-hydrolysing), EC 6.3.5.5
   2 ATP + L-Glutamine + H2O + Bicarbonate => 2 ADP + Carbamoyl phosphate + L-Glutamate + 2 H+ + Phosphate  (cytosol)
   Genes: k141_34_38 or k141_86_198 or k141_86_199 or (k141_86_198 and k141_86_199)
   Rhea 18633, 18634; KEGG R00575; MetaNetX MNXR96485

49. Oxoarginine decarboxylase, EC 4.1.1.75
   2-Oxoarginine + H+ => CO2 + 4-Guanidinobutanal  (cytosol)
   Rhea 11340, 11341; KEGG R03178; MetaNetX MNXR102132

50. 4 Guanidinobutanoate, EC 1.2.1.54
   4-Guanidinobutanal + H2O + NAD+ => 4 Guanidinobutanoate + 2 H+ + NADH  (cytosol)
   Genes: k141_52_50
   Rhea 14381, 14382; KEGG R03177; MetaNetX MNXR100083

51. 4-Guanidinobutanoate amidinohydrolase, EC 3.5.3.7
   4 Guanidinobutanoate + H2O => 4-Aminobutanoate + Urea  (cytosol)
   Genes: k141_165_40
   Rhea 19501, 19502; KEGG R01990; MetaNetX MNXR100467

52. L hydroxyproline reductase  NAD, EC 1.5.1.12, 1.5.1.2
   L 1 Pyrroline 3 hydroxy 5 carboxylate + 2 H+ + NADH => Trans 4 Hydroxy L proline + NAD+  (cytosol)
   Genes: k141_134_108
   KEGG R03291; MetaNetX MNXR100698

53. L hydroxyproline reductase  NADP, EC 1.5.1.12, 1.5.1.2
   L 1 Pyrroline 3 hydroxy 5 carboxylate + 2 H+ + NADPH <=> Trans 4 Hydroxy L proline + NADP+  (cytosol)
   Genes: k141_134_108
   KEGG R03293; MetaNetX MNXR100699

54. Trans-4-Hydroxy-L-proline:NAD+ 5-oxidoreductase Arginine and proline metabolism EC:1.5.1.2, EC 1.5.1.12
   Trans 4 Hydroxy L proline + NAD+ <=> L 1 Pyrroline 3 hydroxy 5 carboxylate + 2 H+ + NADH  (cytosol)
   Genes: k141_100_62
   KEGG R03291; MetaNetX MNXR100698

55. L-1-pyrroline-3-hydroxy-5-carboxylate dehydrogenase, EC 1.2.1.88, 1.5.1.12
   L 1 Pyrroline 3 hydroxy 5 carboxylate + 2 H2O + NAD+ => L erythro 4 Hydroxyglutamate + H+ + NADH  (cytosol)
   Genes: k141_100_62
   Rhea 31155, 31156; KEGG R04444; MetaNetX MNXR102616

56. PY5CCR
   L 1 Pyrroline 3 hydroxy 5 carboxylate + NADH + 2 H+ => Trans 4 Hydroxy L proline + NAD+  (cytosol)
   Genes: k141_134_108

57. PY5CCR2
   L 1 Pyrroline 3 hydroxy 5 carboxylate + NADPH + 2 H+ => Trans 4 Hydroxy L proline + NADP+  (cytosol)
   Genes: k141_134_108

58. PY5CDHE
   L 1 Pyrroline 3 hydroxy 5 carboxylate + 2 H2O + NADP+ => L erythro 4 Hydroxyglutamate + H+ + NADPH  (cytosol)
   Genes: k141_100_62

Subsystem: Arginine and proline metabolism